Organism: Homo sapiens
Category: Metabolic

## Description
A triglyceride (TG, triacylglycerol, TAG, or triacylglyceride) is an ester derived from glycerol and three fatty acids. Triglycerides are the main constituents of body fat in humans and other animals, as well as vegetable fat. They are also present in the blood to enable the bidirectional transference of adipose fat and blood glucose from the liver, and are a major component of human skin oils. (Wikipedia) De novo biosynthesis of triglycerides is also known as the phosphatidic acid pathway, and it is mainly associated with the liver and adipose tissue. All membrane-localized enzymes are coloured dark green in the image. First, dihydroxyacetone phosphate (or glycerone phosphate) from glycolysis is used by the cytosolic enzyme glycerol-3-phosphate dehydrogenase [NAD(+)] to synthesize sn-glycerol 3-phosphate. Second, the mitochondrial outer membrane enzyme glycerol-3-phosphate acyltransferase esterifies an acyl-group to the sn-1 position of sn-glycerol 3-phosphate to form 1-acyl-sn-glycerol 3-phosphate (lysophosphatidic acid or LPA). The next three steps are localized to the endoplasmic reticulum membrane. The enzyme 1-acyl-sn-glycerol-3-phosphate acyltransferase converts LPA into phosphatidic acid (1,2-diacyl-sn-glycerol 3-phosphate) by esterifying an acyl-group to the sn-2 position of the glycerol backbone. Next, magnesium-dependent phosphatidate phosphatase catalyzes the conversion of phosphatidic acid into diacylglycerol. Last, the enzyme diacylglycerol O-acyltransferase synthesizes triacylglycerol from diacylglycerol and a fatty acyl-CoA.

## Reactions and transport
1. NADH + Dihydroxyacetone phosphate + Hydrogen Ion => NAD + Glycerol 3-phosphate; enzyme: Glycerol-3-phosphate dehydrogenase [NAD(+)], cytoplasmic (GPD1)
2. Isoheneicosanoyl-CoA + Glycerol 3-phosphate => Coenzyme A + LPA(i-21:0/0:0); enzyme: Glycerol-3-phosphate acyltransferase 1, mitochondrial (GPAM)
3. Anteisoheneicosanoyl-CoA + LPA(i-21:0/0:0) => Coenzyme A + PA(i-21:0/a-21:0); enzyme: 1-acyl-sn-glycerol-3-phosphate acyltransferase alpha (AGPAT1)
4. Water + PA(i-21:0/a-21:0) => DG(i-21:0/a-21:0/0:0) + Phosphate; enzyme: Phosphatidate phosphatase LPIN1 (LPIN1)
5. Anteisopentadecanoyl-CoA + DG(i-21:0/a-21:0/0:0) => Coenzyme A + TG(i-21:0/a-21:0/a-15:0); enzyme: Diacylglycerol O-acyltransferase 1 (DGAT1)

## Linked pathways
Glycolysis via Dihydroxyacetone phosphate

## Proteins
Glycerol-3-phosphate acyltransferase 1, mitochondrial (GPAM, Q9HCL2); Glycerol-3-phosphate dehydrogenase [NAD(+)], cytoplasmic (GPD1, P21695); 1-acyl-sn-glycerol-3-phosphate acyltransferase alpha (AGPAT1, Q99943); Diacylglycerol O-acyltransferase 1 (DGAT1, O75907); Phosphatidate phosphatase LPIN1 (LPIN1, Q14693)

## Metabolites
Anteisoheneicosanoyl-CoA; Anteisopentadecanoyl-CoA; Coenzyme A; DG(i-21:0/a-21:0/0:0); Dihydroxyacetone phosphate; Glycerol 3-phosphate; Hydrogen Ion; Isoheneicosanoyl-CoA; LPA(i-21:0/0:0); NAD; NADH; PA(i-21:0/a-21:0); Phosphate; TG(i-21:0/a-21:0/a-15:0); Water

## References
PMID 18238778, PMID 21873652, PMID 16214399, PMID 8944226, PMID 24549054, PMID 7772607, PMID 14702039, PMID 17974005

Pathway: De Novo Triacylglycerol Biosynthesis TG(i-21:0/a-21:0/a-15:0) (SMP0041186, PW042090)